One subsystem of 1121114.32 (emmamglass/ProbioticsAndWomensHealth), a genome-scale metabolic model of Blautia producta ATCC 27340 = DSM 2950: 19 reactions and 51 genes.
The model file names no subsystems; reactions are grouped by the subsystem or pathway that their identifiers have in BiGG, VMH, KEGG or MetaCyc, so a group may be only a fragment of its pathway.
The model names genes by KEGG entries, such as bpro:PMF13cell1_02382. These are probably homologs, not this organism's own genes.

reaction | equation | compartment | EC | gene rule | PMID
L-Fucose Aldose-Ketose-Isomerase | L-Fucose <=> L-Fuculose | cytosol | 5.3.1.25, 5.3.1.3 | bpro:PMF13cell1_02382 | -
Protein-N(pai)-phosphohistidine:sugar N(pai)-phosphotransferase | D-Mannitol + Protein N-pros-phosphohistidine <=> Protein histidine + 1-O-phosphonato-D-mannitol | cytosol | 2.7.1.69 | dat:HRM2_08670 | -
Protein-N(pai)-phosphohistidine:sugar N(pai)-phosphotransferase | D-Fructose + Protein N-pros-phosphohistidine <=> D-fructose-1-phosphate + Protein histidine | cytosol | 2.7.1.69 | bpro:PMF13cell1_01192 | -
Fructose-1-Phosphate Kinase | D-fructose-1-phosphate + ATP <=> D-fructose-1,6-bisphosphate + ADP + H+ | cytosol | 2.7.1.56 | bpro:PMF13cell1_01193 | -
D-Fructose 1-phosphate D-glyceraldehyde-3-phosphate-lyase | D-fructose-1-phosphate <=> Glycerone-phosphate + D-Glyceraldehyde | cytosol | 4.1.2.13 | bpro:PMF13cell1_03467 or bpro:PMF13cell1_03263 or bpro:PMF13cell1_02174 or csci:HDCHBGLK_02271 or bpro:PMF13cell1_00598 or bpro:PMF13cell1_05538 or bpro:PMF13cell1_00232 | -
L-Rhamnulose-1-phosphate lactaldehyde-lyase | L-Rhamnulose 1-phosphate <=> L-Lactaldehyde + Glycerone-phosphate | cytosol | 4.1.2.19 | bpro:PMF13cell1_02020 | -
L-Fuculose-1-Phosphate Lactaldehyde-Lyase | L-Fuculose1-phosphate <=> Glycerone-phosphate + L-Lactaldehyde | cytosol | 4.1.2.17 | rpne:NCTC8284_00979 or bpro:PMF13cell1_02384 | -
Protein-N(pai)-phosphohistidine:sugar N(pai)-phosphotransferase | beta-D-Mannose + Protein N-pros-phosphohistidine <=> D-mannose-6-phosphate + Protein histidine | cytosol | 2.7.1.69 | lpq:AF91_15385 or lzh:D1B17_12095 | -
D-mannose-6-phosphate aldose-ketose-isomerase | D-mannose-6-phosphate <=> 6-O-phosphonato-beta-D-fructofuranose | cytosol | 5.3.1.8 | abam:B1s21122_02915 or byl:A4V09_07530 or srm:SRM_01482 | -
ATP:D-fructose 6-phosphotransferase | ATP + D-Fructose <=> ADP + H+ + 6-O-phosphonato-beta-D-fructofuranose | cytosol | 2.7.1.1, 2.7.1.4 | cthm:CFE_0367 or bpro:PMF13cell1_00812 | -
Diphosphate:Beta-D-Fructose-6-Phosphate 1-Phosphotransferase | PPi + 6-O-phosphonato-beta-D-fructofuranose <=> Phosphate + H+ + 1,6-di-O-phosphonato-beta-D-fructofuranose | cytosol | 2.7.1.90 | bpro:PMF13cell1_04818 or bpro:PMF13cell1_00721 or bpro:PMF13cell1_03252 | -
D-Mannose 6-phosphate 1,6-phosphomutase | D-Mannose1-phosphate <=> D-mannose-6-phosphate | cytosol | 5.4.2.8 | bpro:PMF13cell1_03479 | -
D-Glucitol:NAD+ 2-oxidoreductase | NAD + Sorbitol <=> NADH + H+ + D-Fructose | cytosol | 1.1.1.124, 1.1.1.138, 1.1.1.14 | bpro:PMF13cell1_05559 or ppsc:EHS13_10115 or emt:CPZ25_011375 or bacc:BRDCF_p2238 or bpw:WESB_1402 or bpro:PMF13cell1_00599 or bpro:PMF13cell1_02942 or ppsc:EHS13_10120 or csci:HDCHBGLK_02272 or bpro:PMF13cell1_02530 or clb:Clo1100_3250 or sali:L593_05995 or bpro:PMF13cell1_02736 or bpro:PMF13cell1_02737 or str:Sterm_3405 | -
Mannose-1-Phosphate Guanylyltransferase | D-Mannose1-phosphate + GTP => PPi + GDP-mannose | cytosol | 2.7.7.13 | ful:C4N20_04100 | -
ATP:D-allose 6-phosphotransferase | D-Allose + ATP <=> D-Allose 6-phosphate + ADP + H+ | cytosol | 2.7.1.55 | bpro:PMF13cell1_01619 | -
D-Allose-6-Phosphate Aldose-Ketose-Isomerase | D-Allose 6-phosphate <=> Allulose 6-phosphate | cytosol | 5.3.1.- | sde:Sde_0612 or bpro:PMF13cell1_02476 or bpro:PMF13cell1_00234 or pcay:FRD00_24375 or bpro:PMF13cell1_01508 | -
L-Rhamnose ketol-isomerase | alpha-L-Rhamnose <=> L-Rhamnulose | cytosol | 5.3.1.14 | bpro:PMF13cell1_02019 | -
ATP:L-rhamnulose 1-phosphotransferase | L-Rhamnulose + ATP <=> L-Rhamnulose 1-phosphate + ADP + H+ | cytosol | 2.7.1.5 | bpro:PMF13cell1_02018 or bpro:PMF13cell1_02383 | -
L-fucose:NAD+ 1-oxidoreductase | NAD + L-Fucose <=> L-Fucono-1,5-lactone + NADH + H+ | cytosol | 1.1.1.122 | oar:OA238_c17920 | -

Genes: bpro:PMF13cell1_02382, bpro:PMF13cell1_01193, abam:B1s21122_02915, byl:A4V09_07530, srm:SRM_01482, dat:HRM2_08670, sde:Sde_0612, bpro:PMF13cell1_02476, bpro:PMF13cell1_00234, pcay:FRD00_24375, bpro:PMF13cell1_01508, bpro:PMF13cell1_01192, bpro:PMF13cell1_03467, bpro:PMF13cell1_03263, bpro:PMF13cell1_02174, csci:HDCHBGLK_02271, bpro:PMF13cell1_00598, bpro:PMF13cell1_05538, bpro:PMF13cell1_00232, bpro:PMF13cell1_05559, ppsc:EHS13_10115, emt:CPZ25_011375, bacc:BRDCF_p2238, bpw:WESB_1402, bpro:PMF13cell1_00599, bpro:PMF13cell1_02942, ppsc:EHS13_10120, csci:HDCHBGLK_02272, bpro:PMF13cell1_02530, clb:Clo1100_3250, sali:L593_05995, bpro:PMF13cell1_02736, bpro:PMF13cell1_02737, str:Sterm_3405, lpq:AF91_15385, lzh:D1B17_12095, ful:C4N20_04100, bpro:PMF13cell1_02018, bpro:PMF13cell1_02383, cthm:CFE_0367, bpro:PMF13cell1_00812, bpro:PMF13cell1_01619, bpro:PMF13cell1_02019, bpro:PMF13cell1_04818, bpro:PMF13cell1_00721, bpro:PMF13cell1_03252, bpro:PMF13cell1_03479, bpro:PMF13cell1_02020, oar:OA238_c17920, rpne:NCTC8284_00979, bpro:PMF13cell1_02384

Subsystem: Fructose and mannose metabolism